Riboflavin metabolism in Streptococcus peroris ATCC 700780
Subsystem of 888746.3 (emmamglass/ProbioticsAndWomensHealth), a genome-scale metabolic model of Streptococcus peroris ATCC 700780. It holds 4 reactions and 11 genes.
The model file names no subsystems; reactions are grouped by the subsystem or pathway that their identifiers have in BiGG, VMH, KEGG or MetaCyc, so a group may be only a fragment of its pathway.
Gene identifiers with a prefix, such as erm:EYR00_04730, appear to be sequence matches in KEGG and can belong to other species.

reaction | equation | compartment | EC | gene rule | PMID
rxn31834_c: 5-amino-6-(5-phosphoribitylamino)uracil phosphatase | 5-Amino-6--5-phosphoribitylaminouracil + H2O => 4--1-D-Ribitylamino-5-aminouracil + Phosphate | cytosol | 3.1.3.-, 3.1.3.104 | erm:EYR00_04730 or jda:BW727_101318 or ocn:CUC15_14390 or lfu:HR49_20115 or sor:SOR_0223 or ssah:HSISS4_00894 or pbk:Back11_30250 or bvm:B9C48_02150 | -
rxn38689_c: Fmn Hydrolase | FMN + H2O => Riboflavin + Phosphate + H+ | cytosol | 3.1.3.-, 3.1.3.102, 3.1.3.2 | erm:EYR00_04730 or jda:BW727_101318 or ssah:HSISS4_00894 | -
rxn32424_c: ATP:riboflavin 5'-phosphotransferase | ATP + Riboflavin <=> ADP + FMN | cytosol | 2.7.1.26 | smb:smi_1153 or sbr:SY1_23010 or clo:HMPREF0868_0253 | -
rxn33129_c: ATP:FMN adenylyltransferase | ATP + FMN => FAD + PPi | cytosol | 2.7.7.2 | smb:smi_1153 or sbr:SY1_23010 or clo:HMPREF0868_0253 | -

Genes: erm:EYR00_04730, jda:BW727_101318, ocn:CUC15_14390, lfu:HR49_20115, sor:SOR_0223, ssah:HSISS4_00894, pbk:Back11_30250, bvm:B9C48_02150, smb:smi_1153, sbr:SY1_23010, clo:HMPREF0868_0253